One subsystem of Burkholderia pseudomallei K96243 SEED model (ModelSEED/ProjectNotebooks), a genome-scale metabolic model of Burkholderia pseudomallei K96243: 12 reactions and 12 genes.

1. ATP:D-ribose-5-phosphate pyrophosphotransferase, EC 2.7.6.1
   ATP + ribose-5-phosphate <=> AMP + PRPP  (cytosol)
   Genes: peg.2665

2. 5-Phosphoribosylamine:pyrophosphate phosphoribosyltransferase, EC 2.4.2.14
   H2O + L-Glutamine + PRPP => PPi + L-Glutamate + 5-Phosphoribosylamine  (cytosol)
   Genes: peg.1740

3. 5-Phospho-D-ribosylamine:glycine ligase (ADP-forming), EC 6.3.4.13
   ATP + Glycine + 5-Phosphoribosylamine => ADP + Phosphate + H+ + GAR  (cytosol)
   Genes: peg.3514

4. glycinamide ribonucleotide transformylase, EC 2.1.2.-
   ATP + Formate + GAR => ADP + Phosphate + H+ + N-Formyl-GAR  (cytosol)
   Genes: peg.3460

5. 5'-Phosphoribosylformylglycinamide:L-glutamine amido-ligase, EC 6.3.5.3
   H2O + ATP + L-Glutamine + N-Formyl-GAR => ADP + Phosphate + L-Glutamate + H+ + 5'-Phosphoribosylformylglycinamidine  (cytosol)
   Genes: peg.4068

6. 2-(Formamido)-N1-(5-phosphoribosyl)acetamidine cyclo-ligase, EC 6.3.3.1
   ATP + 5'-Phosphoribosylformylglycinamidine <=> ADP + Phosphate + H+ + AIR  (cytosol)
   Genes: peg.5528

7. 10-Formyltetrahydrofolate:5'-phosphoribosylglycinamide, EC 2.1.2.2
   10-Formyltetrahydrofolate + GAR <=> H+ + Tetrahydrofolate + N-Formyl-GAR  (cytosol)
   Genes: peg.3269

8. 10-Formyltetrahydrofolate:5'-phosphoribosyl-5-amino-4-, EC 2.1.2.3
   10-Formyltetrahydrofolate + AICAR <=> Tetrahydrofolate + FAICAR  (cytosol)
   Genes: peg.5183

9. IMP 1,2-hydrolase (decyclizing), EC 3.5.4.10
   H2O + IMP <=> FAICAR  (cytosol)
   Genes: peg.5183

10. 1-(5-Phospho-D-ribosyl)-5-amino-4-imidazolecarboxylate carboxy-lyase, EC 4.1.1.21
   H+ + 5'-Phosphoribosyl-4-carboxy-5-aminoimidazole => CO2 + AIR  (cytosol)
   Genes: (peg.3371) or (peg.3372)

11. 1-(5-Phosphoribosyl)-5-amino-4-carboxyimidazole:L-aspartate ligase, EC 6.3.2.6
   ATP + L-Aspartate + 5'-Phosphoribosyl-4-carboxy-5-aminoimidazole => ADP + Phosphate + 2 H+ + SAICAR  (cytosol)
   Genes: peg.3370

12. 1-(5'-Phosphoribosyl)-5-amino-4-(N-succinocarboxamide)-imidazole, EC 4.3.2.2
   SAICAR <=> Fumarate + AICAR  (cytosol)
   Genes: peg.5270

Genes: peg.4068, peg.5528, peg.1740, peg.2665, peg.3460, peg.5183, peg.3371, peg.3372, peg.3269, peg.3514, peg.5270, peg.3370

Subsystem: De Novo Purine Biosynthesis